One subsystem of Lactobacillus plantarum strain M92C (Tjmoutinho/Lactobacillus), a genome-scale metabolic model of Lactiplantibacillus plantarum: 3 reactions and 6 genes.
The model file names no subsystems; reactions are grouped by the subsystem or pathway that their identifiers have in BiGG, VMH, KEGG or MetaCyc, so a group may be only a fragment of its pathway.

1. 2-phenylacetamide amidohydrolase, EC 3.5.1.4
   H2O + H+ + 2-Phenylacetamide <=> NH3 + PACT  (cytosol)
   Genes: 1590_._596_._peg_._66

2. acetaldehyde:NAD+ oxidoreductase (CoA-acetylating), EC 1.2.1.10
   NAD + CoA + Acetaldehyde <=> NADH + Acetyl-CoA + H+  (cytosol)
   Genes: 1590_._596_._peg_._1666 or 1590_._596_._peg_._1813 or 1590_._596_._peg_._335 or 1590_._596_._peg_._3478

3. L-Phenylalanine:2-oxoglutarate aminotransferase, EC 2.6.1.1, 2.6.1.5, 2.6.1.57
   2-Oxoglutarate + L-Phenylalanine <=> L-Glutamate + Phenylpyruvate  (cytosol)
   Genes: 1590_._596_._peg_._2146

Genes: 1590_._596_._peg_._66, 1590_._596_._peg_._1666, 1590_._596_._peg_._1813, 1590_._596_._peg_._335, 1590_._596_._peg_._3478, 1590_._596_._peg_._2146

Subsystem: Phenylalanine metabolism